Baa15703 (hariszaf/metabolic_toy_model): Starch and sucrose metabolism
Organism: Bifidobacterium adolescentis ATCC 15703
10 reactions and 15 genes.
The model file names no subsystems; reactions are grouped by the subsystem or pathway that their identifiers have in BiGG, VMH, KEGG or MetaCyc, so a group may be only a fragment of its pathway.

reaction | equation | compartment | EC | gene rule | PMID
Maltodextrin glucosidase (maltotriose) | H2O + Amylotriose ⇌ D-Glucose + Maltose | cytosol | 2.4.1.8, 3.2.1.20 | ENSB:JVv35rUoUgR6yEQ | -
Amylomaltase (maltotetraose) | Maltose + Maltotetraose ⇌ D-Glucose + Maltopentaose | cytosol | 2.4.1.25, 2.4.1.8, 3.2.1.20 | ENSB:ZoSbBnKlgjZQVYU or ENSB:yTXMReon5-Nzpg1 | -
Maltose:phosphate 1-beta-D-glucosyltransferase | Phosphate + Maltose ⇌ D-Glucose + beta-D-Glucose 1-phosphate | cytosol | 2.4.1.8 | ENSB:Y6h2DfG3PTxB5HE | -
Amylomaltase (maltopentaose) | Maltose + Maltopentaose ⇌ D-Glucose + Maltohexaose | cytosol | 2.4.1.25, 2.4.1.8, 3.2.1.20 | ENSB:ZoSbBnKlgjZQVYU or ENSB:yTXMReon5-Nzpg1 | -
Amylomaltase (maltotriose) | Maltose + Amylotriose ⇌ D-Glucose + Maltotetraose | cytosol | 2.4.1.25, 2.4.1.8, 3.2.1.20 | ENSB:ZoSbBnKlgjZQVYU or ENSB:yTXMReon5-Nzpg1 | -
cellobiose:phosphate alpha-D-glucosyltransferase | Phosphate + CELB ⇌ D-Glucose + Glucose-1-phosphate | cytosol | 2.4.1.20 | ENSB:_g2GiRmDQ9w6YM2 | -
ATP:alpha-D-glucose-1-phosphate adenylyltransferase | ATP + Glucose-1-phosphate → PPi + ADPglucose | cytosol | 2.7.7.27 | ENSB:Ejj7ta9Riwz6g08 | -
sucrose:phosphate alpha-D-glucosyltransferase | Phosphate + Sucrose ⇌ D-Fructose + Glucose-1-phosphate | cytosol | 2.4.1.7 | ENSB:3_rjjQUBCXYy8mO | -
maltose glucohydrolase | H2O + Maltose → 2 D-Glucose | cytosol | 3.2.1.20 | ENSB:JVv35rUoUgR6yEQ or ENSB:40fTK9HUQNKcjnz or ENSB:HNLo8uDWFey61HP or ENSB:h6ObLnULkCQYftS | -
cellobiose glucohydrolase | H2O + CELB → 2 D-Glucose | cytosol | 3.2.1.21, 3.2.1.74 | ENSB:N2szh-MU5eEfDAS or ENSB:UhyvCV9wuD0fNvU or ENSB:72P66YJVrQUSerw or ENSB:2ZZO2rfCfI1ZKCc or ENSB:DUdBPH_U8ENj-UN | -